One subsystem of Path2Models BMID000000140292, a genome-scale metabolic model of Monodelphis domestica: 1 reaction and 1 gene.
The model assigns no subsystems; reactions are grouped by the KEGG pathway of their KEGG reaction, so a group may be only a fragment of its pathway. Arrows are two-way because the pipeline did not curate directions.

reaction | equation | compartment | EC | gene rule | PMID
delta2-isopentenyl-diphosphate:tRNA isopentenyltransferase | Dimethylallyl diphosphate + polynucleotide ⇌ diphosphate(3-) + tRNA containing 6-isopentenyladenosine | intracellular | 2.5.1.75, 2.5.1.8 | TRIT1 | -

Subsystem: Zeatin biosynthesis